One subsystem of 2_Group2_ENRICHMENT (AuReMe/MeneVal), a genome-scale metabolic model of an organism or community that the file does not name: 10 reactions and 16 genes.
The model file names no subsystems; reactions are grouped by the subsystem or pathway that their identifiers have in BiGG, VMH, KEGG or MetaCyc, so a group may be only a fragment of its pathway.

reaction | equation | compartment | EC | gene rule | PMID
Mannose-1-phosphate guanylyltransferase | GTP + α-D-mannose 1-phosphate + H+ → diphosphate + GDP-α-D-mannose | cytosol | - | c2575 and c2558 | -
GDP-mannose 4,6-dehydratase | GDP-α-D-mannose → GDP-4-dehydro-α-D-rhamnose + H2O | cytosol | - | c2579 | -
GDP-fucose synthetase | GDP-4-dehydro-α-D-rhamnose → GDP-4-dehydro-6-deoxy-β-L-galactose | cytosol | - | (c2578) or (c2577) | -
GDP-fucose synthetase | GDP-4-dehydro-6-deoxy-β-L-galactose + NADPH + H+ → GDP-β-L-fucose + NADP+ | cytosol | - | (c2578) or (c2577) | -
UTP--glucose-1-phosphate uridylyltransferase | H+ + α-D-glucopyranose 1-phosphate + UTP ⇌ diphosphate + UDP-α-D-glucose | cytosol | - | (c2567) or (c1700) | -
UDP-glucose 4-epimerase | UDP-α-D-glucose ⇌ UDP-α-D-galactose | cytosol | - | (c2560 and c0835) or (c2560) or (c0835) | -
UDP-glucose 6-dehydrogenase | 2 NAD+ + H2O + UDP-α-D-glucose → 2 NADH + UDP-α-D-glucuronate + 3 H+ | cytosol | - | c2555 | -
Phosphomannomutase | α-D-mannose 1-phosphate ⇌ D-mannopyranose 6-phosphate | cytosol | - | (c3932) or (c2557 and c2573) or (c2573) or (c0907) or (c2557) | -
Mannose-6-phosphate isomerase | D-mannopyranose 6-phosphate ⇌ β-D-fructofuranose 6-phosphate | cytosol | - | c2005 | -
Phosphoglucomutase | α-D-glucopyranose 1-phosphate ⇌ D-glucopyranose 6-phosphate | cytosol | - | (c0775) or (c3932) | -

Genes: c2575, c2558, c2578, c2577, c2579, c2567, c1700, c2005, c3932, c2557, c2573, c0907, c0775, c2560, c0835, c2555

Subsystem: colanic acid building blocks biosynthesis